bin_084 (David-Lee86/min-com-choc): cardiolipin biosynthesis I
Organism: an organism or community that the file does not name
3 reactions and 5 genes.

- a CDP-diacylglycerol + sn-glycerol 3-phosphate → CMP + a phosphatidylglycerophosphate + H+ in the cytosol. 3-phosphatidyl-1'-glycerol-3'-phosphate synthase, encoded by bin_084_contig1_385495_386043_-.
- a phosphatidylglycerophosphate + H2O → a phosphatidylglycerol + phosphate in the cytosol. PGP phosphatase, encoded by (bin_084_contig1_732156_732665_-) or (bin_084_contig3_550995_551330_-) or (bin_084_contig3_154965_155726_-).
- 2 a phosphatidylglycerol → a cardiolipin + glycerol in the cytosol. cardiolipin synthase, encoded by (bin_084_contig3_178301_179761_+) or (bin_084_contig1_385495_386043_-).

Genes: bin_084_contig1_385495_386043_-, bin_084_contig3_178301_179761_+, bin_084_contig1_732156_732665_-, bin_084_contig3_550995_551330_-, bin_084_contig3_154965_155726_-